Ether lipid metabolism in Novosphingobium aromaticivorans (strain DSM 12444)
Subsystem of Path2Models BMID000000140503, a genome-scale metabolic model of Novosphingobium aromaticivorans (strain DSM 12444). It holds 2 reactions and 1 gene.
The model assigns no subsystems; reactions are grouped by the KEGG pathway of their KEGG reaction, so a group may be only a fragment of its pathway. Arrows are two-way because the pipeline did not curate directions.

1. Plasmenylethanolamine ethanolamine phosphohydrolase (MNXR17265_i), EC 3.1.4.3
   H(+) + phosphoethanolamine + 1-O-(alk-1-enyl)-2-O-acylglycerol <=> 1-(alk-1-enyl)-2-acyl-sn-glycero-3-phosphoethanolamine + H2O  (intracellular)
   Genes: Saro_1552
   KEGG R07381

2. R07384 (MNXR17268_i), EC 2.7.8.1
   H(+) + 1-(alk-1-enyl)-2-acyl-sn-glycero-3-phosphoethanolamine + CMP <=> 1-O-(alk-1-enyl)-2-O-acylglycerol + CDP-ethanolamine(1-)  (intracellular)
   Genes: Saro_1552
   KEGG R07384